One subsystem of ModelinRefCondition_4hpro_LT (SystemsBioinformatics/cbmpy), a genome-scale metabolic model of an organism or community that the file does not name: 19 reactions.
The model file names no subsystems; reactions are grouped by the subsystem or pathway that their identifiers have in BiGG, VMH, KEGG or MetaCyc, so a group may be only a fragment of its pathway.

- H+ + Nicotinamide adenine dinucleotide phosphate - reduced + Precorrin 6A → Nicotinamide adenine dinucleotide phosphate + Precorrin 6B in the cytosol. precorrin-6A reductase (EC 1.3.1.54), no gene assigned.
- 2 S-Adenosyl-L-methionine + Precorrin 6B → 2 H+ + CO2 + 2 S-Adenosyl-L-homocysteine + Precorrin 8 in the cytosol. precorrin-6Y C5,15-methyltransferase (decarboxylating) (EC 2.1.1.132), no gene assigned.
- 2 ATP + H2O + 2 L-Glutamine + Reduced ferredoxin + Hydrogenobyrinate → 2 ADP + H+ + Diphosphate + 2 L-Glutamate + Oxidized ferredoxin + Hydrogenobyrinate a,c diamide in the cytosol. Hydrogenobyrinate  <=> Hydrogenobyrinate a,c diamide, no gene assigned.
- H+ + Chlorophyllide a + Phytyl diphosphate → Diphosphate + Chlorophyll a in the cytosol. chlorophyll a synthase (EC 2.5.1.62), no gene assigned.
- S-Adenosyl-L-methionine + dihydrosirohydrochlorin → H+ + S-Adenosyl-L-homocysteine + Precorrin 3 A in the cytosol. precorrin-2 C20-methyltransferase (EC 2.1.1.130), no gene assigned.
- H+ + 0.5 O2 + Precorrin 3 A → Precorrin 3B in the cytosol. Precorrin 3A + Oxygen <=> Precorrin 3B, no gene assigned.
- S-Adenosyl-L-methionine + Precorrin 3B → 3 H+ + S-Adenosyl-L-homocysteine + Precorrin 4 in the cytosol. precorrin-3B C17-methyltransferase (EC 2.1.1.131), no gene assigned.
- S-Adenosyl-L-methionine + Precorrin 4 → H+ + S-Adenosyl-L-homocysteine + Precorrin 5 in the cytosol. precorrin-4 C11-methyltransferase (EC 2.1.1.133), no gene assigned.
- ATP + H+ + Cob(I)yrinate a,c diamide → Adenosyl cobyrinate diamide + Inorganic triphosphate in the cytosol. cob(I)yrinic acid a,c-diamide adenosyltransferase (EC 2.5.1.17), no gene assigned.
- 4 H+ + Uroporphyrinogen I → 4 CO2 + Coproporphyrinogen I in the cytosol. uroporphyrinogen decarboxylase (uroporphyrinogen I) (EC 4.1.1.37), no gene assigned.
- ATP + H2O + Protoporphyrin + magnesium ⇌ ADP + 3 H+ + Phosphate + Magnesium protoporphyrin in the cytosol. Mg-protoporphyrin IX magnesium-lyase (EC 6.6.1.1), no gene assigned.
- S-Adenosyl-L-methionine + Magnesium protoporphyrin → S-Adenosyl-L-homocysteine + Magnesium protoporphyrin monomethyl ester in the cytosol. S-adenosyl-L-methionine_magnesium-protoporphyrin-IX O-methyltransferase (EC 2.1.1.11), no gene assigned.
- H2O + Nicotinamide adenine dinucleotide phosphate + Magnesium protoporphyrin monomethyl ester → H+ + Nicotinamide adenine dinucleotide phosphate - reduced + 13(1)-Hydroxy-magnesium-protoporphyrin IX 13-monomethyl ester in the cytosol. magnesium-protoporphyrin-IX 13-monomethyl ester,NADPH_h2o oxidoreductase (hydroxylating), no gene assigned.
- H+ + O2 + Nicotinamide adenine dinucleotide phosphate - reduced + 13(1)-Hydroxy-magnesium-protoporphyrin IX 13-monomethyl ester → 2 H2O + Nicotinamide adenine dinucleotide phosphate + 13(1)-Oxo-magnesium-protoporphyrin IX 13-monomethyl ester in the cytosol. magnesium-protoporphyrin-IX 13-monomethyl ester,NADPH_oxygen oxidoreductase (hydroxylating) (EC 1.14.13.81), no gene assigned.
- H+ + O2 + Nicotinamide adenine dinucleotide phosphate - reduced + 13(1)-Oxo-magnesium-protoporphyrin IX 13-monomethyl ester → 2 H2O + Nicotinamide adenine dinucleotide phosphate + Divinylprotochlorophyllide in the cytosol. magnesium-protoporphyrin-IX 13-monomethyl ester NADPH_oxygen oxidoreductase (hydroxylating) (EC 1.14.13.81), no gene assigned.
- H+ + Nicotinamide adenine dinucleotide phosphate - reduced + Divinylprotochlorophyllide → Nicotinamide adenine dinucleotide phosphate + Protochlorophyllide in the cytosol. divinyl protochlorophyllide a 8-vinyl-reductase (EC 1.3.1.75), no gene assigned.
- Nicotinamide adenine dinucleotide phosphate + 13(1)-Oxo-magnesium-protoporphyrin IX 13-monomethyl ester → H+ + Nicotinamide adenine dinucleotide phosphate - reduced + Divinylprotochlorophyllide in the cytosol. magnesium-protoporphyrin-IX 13-monomethyl ester,NADPH, no gene assigned.
- Nicotinamide adenine dinucleotide phosphate + 13(1)-Hydroxy-magnesium-protoporphyrin IX 13-monomethyl ester → H+ + Nicotinamide adenine dinucleotide phosphate - reduced + 13(1)-Oxo-magnesium-protoporphyrin IX 13-monomethyl ester in the cytosol. magnesium-protoporphyrin-IX 13-monomethyl ester,NADPH, no gene assigned.
- H+ + O2 + Nicotinamide adenine dinucleotide phosphate - reduced + Magnesium protoporphyrin monomethyl ester → H2O + Nicotinamide adenine dinucleotide phosphate + 13(1)-Hydroxy-magnesium-protoporphyrin IX 13-monomethyl ester in the cytosol. magnesium-protoporphyrin-IX 13-monomethyl ester,NADPH_oxygen oxidoreductase (hydroxylating) (EC 1.14.13.81), no gene assigned.

Subsystem: Porphyrin and chlorophyll metabolism